Pathway: Biosynthesis of secondary metabolites - Psychromonas ingrahamii (part 2 of 3)
KEGG pathway pin01110
Organism: Psychromonas ingrahamii (Prokaryotes > Bacteria > other Gammaproteobacteria > Psychromonas)
The steps and any description are KEGG's general ones. This genome's genes are matched to them by orthology.

Leucine biosynthesis, 2-oxoisovalerate => 2-oxoisocaproate (module M00432, complete in this genome)
Step 3: (2R,3S)-3-Isopropylmalate => 4-Methyl-2-oxopentanoate. (2R,3S)-3-Isopropylmalate + NAD+ <=> (2S)-2-Isopropyl-3-oxosuccinate + NADH + H+ (R04426, EC 1.1.1.85). Catalysed by 3-isopropylmalate dehydrogenase: Ping_2229. Then: 4-Methyl-2-oxopentanoate + CO2 <=> (2S)-2-Isopropyl-3-oxosuccinate (R01652). Non-enzymatic.

dTDP-L-Rha biosynthesis, Glc-1P => dTDP-L-Rha (module M00793, complete in this genome)
Step 1: D-Glucose 1-phosphate <=> dTDP-glucose. dTTP + D-Glucose 1-phosphate <=> Diphosphate + dTDP-glucose (R02328, EC 2.7.7.24). Catalysed by glucose-1-phosphate thymidylyltransferase: Ping_3464.
Step 2: dTDP-glucose <=> dTDP-4-oxo-6-deoxy-D-glucose. dTDP-glucose <=> dTDP-4-oxo-6-deoxy-D-glucose + H2O (R06513, EC 4.2.1.46). Catalysed by dTDP-glucose 4,6-dehydratase: Ping_3465.
Step 3: dTDP-4-oxo-6-deoxy-D-glucose <=> dTDP-4-dehydro-beta-L-rhamnose (R06514, EC 5.1.3.13). Catalysed by dTDP-4-dehydrorhamnose 3,5-epimerase: Ping_3462.
Step 4: dTDP-4-dehydro-beta-L-rhamnose <=> dTDP-L-rhamnose. dTDP-L-rhamnose + NADP+ <=> dTDP-4-dehydro-beta-L-rhamnose + NADPH + H+ (R02777, EC 1.1.1.133). Catalysed by dTDP-4-dehydrorhamnose reductase: Ping_0790, Ping_3463.

Phenylalanine biosynthesis, chorismate => phenylpyruvate => phenylalanine (module M00024, complete in this genome)
Step 1: Chorismate <=> Prephenate (R01715, EC 5.4.99.5). Catalysed by chorismate mutase / prephenate dehydrogenase: Ping_0287.
Step 2: Prephenate <=> Phenylpyruvate. Prephenate <=> Phenylpyruvate + H2O + CO2 (R01373, EC 4.2.1.51). Catalysed by prephenate dehydratase: Ping_0627.
Step 3: Phenylpyruvate <=> L-Phenylalanine. L-Phenylalanine + 2-Oxoglutarate <=> Phenylpyruvate + L-Glutamate (R00694, EC 2.6.1.57, 2.6.1.9). Catalysed by histidinol-phosphate aminotransferase: Ping_1116, Ping_1655; aromatic-amino-acid transaminase: Ping_1976.

Cysteine biosynthesis, serine => cysteine (module M00021, complete in this genome)
Step 1: L-Serine <=> O-Acetyl-L-serine. L-Serine + Acetyl-CoA <=> O-Acetyl-L-serine + CoA (R00586, EC 2.3.1.30). Catalysed by serine O-acetyltransferase: Ping_3299.
Step 2: O-Acetyl-L-serine + Hydrogen sulfide <=> L-Cysteine. O-Acetyl-L-serine + Hydrogen sulfide <=> L-Cysteine + Acetate (R00897, EC 2.5.1.47). Catalysed by cysteine synthase: Ping_2438.

C5 isoprenoid biosynthesis, non-mevalonate pathway (module M00096, partly present)
Step 1: D-Glyceraldehyde 3-phosphate + Pyruvate <=> 1-Deoxy-D-xylulose 5-phosphate. Pyruvate + D-Glyceraldehyde 3-phosphate <=> 1-Deoxy-D-xylulose 5-phosphate + CO2 (R05636, EC 2.2.1.7). Catalysed by 1-deoxy-D-xylulose-5-phosphate synthase: Ping_2240.
Step 2: 1-Deoxy-D-xylulose 5-phosphate <=> 2-C-Methyl-D-erythritol 4-phosphate. 2-C-Methyl-D-erythritol 4-phosphate + NADP+ <=> 1-Deoxy-D-xylulose 5-phosphate + NADPH + H+ (R05688, EC 1.1.1.267). Catalysed by 1-deoxy-D-xylulose-5-phosphate reductoisomerase: Ping_2970.
Step 3: 2-C-Methyl-D-erythritol 4-phosphate <=> 4-(Cytidine 5'-diphospho)-2-C-methyl-D-erythritol. 2-C-Methyl-D-erythritol 4-phosphate + CTP <=> 4-(Cytidine 5'-diphospho)-2-C-methyl-D-erythritol + Diphosphate (R05633, EC 2.7.7.60). Catalysed by 2-C-methyl-D-erythritol 4-phosphate cytidylyltransferase: Ping_0672.
Step 4: 4-(Cytidine 5'-diphospho)-2-C-methyl-D-erythritol <=> 2-Phospho-4-(cytidine 5'-diphospho)-2-C-methyl-D-erythritol. 4-(Cytidine 5'-diphospho)-2-C-methyl-D-erythritol + ATP <=> 2-Phospho-4-(cytidine 5'-diphospho)-2-C-methyl-D-erythritol + ADP (R05634, EC 2.7.1.148). Catalysed by 4-diphosphocytidyl-2-C-methyl-D-erythritol kinase: Ping_0912.
Step 5: 2-Phospho-4-(cytidine 5'-diphospho)-2-C-methyl-D-erythritol <=> 2-C-Methyl-D-erythritol 2,4-cyclodiphosphate. 2-Phospho-4-(cytidine 5'-diphospho)-2-C-methyl-D-erythritol <=> 2-C-Methyl-D-erythritol 2,4-cyclodiphosphate + CMP (R05637, EC 4.6.1.12). Catalysed by 2-C-methyl-D-erythritol 2,4-cyclodiphosphate synthase: Ping_0673.
Step 6: 2-C-Methyl-D-erythritol 2,4-cyclodiphosphate <=> 1-Hydroxy-2-methyl-2-butenyl 4-diphosphate. 2-C-Methyl-D-erythritol 2,4-cyclodiphosphate + 2 Reduced ferredoxin <=> 1-Hydroxy-2-methyl-2-butenyl 4-diphosphate + H2O + 2 Oxidized ferredoxin (R08689, EC 1.17.7.1). Catalysed by (E)-4-hydroxy-3-methylbut-2-enyl-diphosphate synthase: Ping_1168. Alternatively: 1-Hydroxy-2-methyl-2-butenyl 4-diphosphate + H2O + Oxidized flavodoxin <=> 2-C-Methyl-D-erythritol 2,4-cyclodiphosphate + Reduced flavodoxin (R10859, EC 1.17.7.3). Catalysed by (E)-4-hydroxy-3-methylbut-2-enyl-diphosphate synthase: Ping_1168.
Step 7: 1-Hydroxy-2-methyl-2-butenyl 4-diphosphate <=> Isopentenyl diphosphate. 1-Hydroxy-2-methyl-2-butenyl 4-diphosphate + 2 Reduced ferredoxin + 2 H+ <=> Isopentenyl diphosphate + 2 Oxidized ferredoxin + H2O (R05884, EC 1.17.7.4). Catalysed by 4-hydroxy-3-methylbut-2-en-1-yl diphosphate reductase: Ping_3268.
Step 8: Isopentenyl diphosphate <=> Dimethylallyl diphosphate. Reaction R01123. No gene is listed for this step.

Lysine biosynthesis, DAP aminotransferase pathway, aspartate => lysine (module M00527, partly present)
Step 1: L-Aspartate <=> 4-Phospho-L-aspartate. Reaction R00480 (Ping_3379, Ping_1275), as in step 1 of module M00018.
Step 2: 4-Phospho-L-aspartate <=> L-Aspartate 4-semialdehyde. Reaction R02291 (Ping_1993, Ping_3206), as in step 2 of module M00018.
Step 3: L-Aspartate 4-semialdehyde <=> (2S,4S)-4-Hydroxy-2,3,4,5-tetrahydrodipicolinate. L-Aspartate 4-semialdehyde + Pyruvate <=> (2S,4S)-4-Hydroxy-2,3,4,5-tetrahydrodipicolinate + H2O (R10147, EC 4.3.3.7). Catalysed by 4-hydroxy-tetrahydrodipicolinate synthase: Ping_1860.
Step 4: (2S,4S)-4-Hydroxy-2,3,4,5-tetrahydrodipicolinate <=> 2,3,4,5-Tetrahydrodipicolinate. 2,3,4,5-Tetrahydrodipicolinate + NAD+ + H2O <=> (2S,4S)-4-Hydroxy-2,3,4,5-tetrahydrodipicolinate + NADH + H+ (R04198, EC 1.17.1.8). Catalysed by 4-hydroxy-tetrahydrodipicolinate reductase: Ping_3648. Alternatively: 2,3,4,5-Tetrahydrodipicolinate + NADP+ + H2O <=> (2S,4S)-4-Hydroxy-2,3,4,5-tetrahydrodipicolinate + NADPH + H+ (R04199, EC 1.17.1.8). Catalysed by 4-hydroxy-tetrahydrodipicolinate reductase: Ping_3648.
Step 5: 2,3,4,5-Tetrahydrodipicolinate <=> LL-2,6-Diaminoheptanedioate. Reaction R07613. No gene is listed for this step.
Step 6: LL-2,6-Diaminoheptanedioate <=> meso-2,6-Diaminoheptanedioate (R02735, EC 5.1.1.7). Catalysed by diaminopimelate epimerase: Ping_0040, Ping_3334.
Step 7: meso-2,6-Diaminoheptanedioate <=> L-Lysine. meso-2,6-Diaminoheptanedioate <=> L-Lysine + CO2 (R00451, EC 4.1.1.20). Catalysed by diaminopimelate decarboxylase: Ping_0041.

Ornithine-ammonia cycle (module M00978, partly present)
Step 1: Ammonia <=> L-Glutamine. ATP + L-Glutamate + Ammonia <=> ADP + Orthophosphate + L-Glutamine (R00253, EC 6.3.1.2). Catalysed by glutamine synthetase: Ping_3484, Ping_3485.
Step 2: L-Glutamine <=> Carbamoyl phosphate. 2 ATP + L-Glutamine + HCO3- + H2O <=> 2 ADP + Orthophosphate + L-Glutamate + Carbamoyl phosphate (R00575, EC 6.3.5.5). Catalysed by carbamoyl-phosphate synthase large subunit: Ping_0897; carbamoyl-phosphate synthase small subunit: Ping_0896.
Step 3: Carbamoyl phosphate <=> L-Citrulline. Carbamoyl phosphate + L-Ornithine <=> Orthophosphate + L-Citrulline (R01398, EC 2.1.3.3). Catalysed by ornithine carbamoyltransferase: Ping_0230.
Step 4: L-Citrulline <=> N-(L-Arginino)succinate. ATP + L-Citrulline + L-Aspartate <=> AMP + Diphosphate + N-(L-Arginino)succinate (R01954, EC 6.3.4.5). Catalysed by argininosuccinate synthase: Ping_0231.
Step 5: N-(L-Arginino)succinate <=> L-Arginine. N-(L-Arginino)succinate <=> Fumarate + L-Arginine (R01086, EC 4.3.2.1). Catalysed by argininosuccinate lyase / amino-acid N-acetyltransferase: Ping_0232.
Step 6: L-Arginine <=> CO2 + Ammonia. Reaction R13308. No gene is listed for this step.

Trehalose biosynthesis, D-glucose-1P => trehalose (module M00565, partly present)
Step 1: D-Glucose 1-phosphate <=> ADP-glucose. ATP + D-Glucose 1-phosphate <=> Diphosphate + ADP-glucose (R00948, EC 2.7.7.27). Catalysed by glucose-1-phosphate adenylyltransferase: Ping_0299, Ping_1296, Ping_3033, Ping_3034.
Step 2: ADP-glucose <=> Amylose. ADP-glucose + Amylose <=> ADP + Amylose (R02421, EC 2.4.1.21). Catalysed by starch synthase: Ping_2348, Ping_3035.
Step 3: Amylose <=> Starch (R02110, EC 2.4.1.18). Catalysed by 1,4-alpha-glucan branching enzyme: Ping_2364.
Step 4: Starch <=> Maltodextrin. Starch + n H2O <=> (n+1) Maltodextrin (R11261, EC 3.2.1.68). Catalysed by isoamylase: Ping_0893, Ping_2363, Ping_3070.
Step 5: Maltodextrin <=> 1-alpha-D-[(1->4)-alpha-D-Glucosyl](n-1)-alpha-D-glucopyranoside. Reaction R01824. No gene is listed for this step.
Step 6: 1-alpha-D-[(1->4)-alpha-D-Glucosyl](n-1)-alpha-D-glucopyranoside <=> alpha,alpha-Trehalose. Reaction R11256. No gene is listed for this step.

C10-C20 isoprenoid biosynthesis, bacteria (module M00364, partly present)
Step 1: Dimethylallyl diphosphate + Isopentenyl diphosphate <=> Geranyl diphosphate. Dimethylallyl diphosphate + Isopentenyl diphosphate <=> Diphosphate + Geranyl diphosphate (R01658, EC 2.5.1.1). Catalysed by farnesyl diphosphate synthase: Ping_2239.
Step 2: Geranyl diphosphate + Isopentenyl diphosphate <=> trans,trans-Farnesyl diphosphate. Geranyl diphosphate + Isopentenyl diphosphate <=> Diphosphate + trans,trans-Farnesyl diphosphate (R02003, EC 2.5.1.10). Catalysed by farnesyl diphosphate synthase: Ping_2239.
Step 3: trans,trans-Farnesyl diphosphate + Isopentenyl diphosphate <=> Geranylgeranyl diphosphate. Reaction R02061. No gene is listed for this step.

Further reactions
3-Oxo-OPC8-CoA <=> OPC6-CoA. OPC6-CoA + Acetyl-CoA <=> CoA + 3-Oxo-OPC8-CoA (R07891, EC 2.3.1.16). Catalysed by acetyl-CoA acyltransferase: Ping_2605.
3-Oxo-OPC6-CoA <=> OPC4-CoA. OPC4-CoA + Acetyl-CoA <=> CoA + 3-Oxo-OPC6-CoA (R07895, EC 2.3.1.16). Catalysed by acetyl-CoA acyltransferase: Ping_2605.
3-Oxo-OPC4-CoA <=> (+)-7-Isojasmonic acid CoA. (+)-7-Isojasmonic acid CoA + Acetyl-CoA <=> CoA + 3-Oxo-OPC4-CoA (R07899, EC 2.3.1.16). Catalysed by acetyl-CoA acyltransferase: Ping_2605.
Acetyl-CoA <=> Acetoacetyl-CoA. 2 Acetyl-CoA <=> CoA + Acetoacetyl-CoA (R00238, EC 2.3.1.16, 2.3.1.9). Catalysed by acetyl-CoA C-acetyltransferase: Ping_2401; acetyl-CoA acyltransferase: Ping_2605.
trans-Anhydromevalonate 5-phosphate <=> Isopentenyl phosphate. trans-Anhydromevalonate 5-phosphate <=> Isopentenyl phosphate + CO2 (R12895, EC 4.1.1.126). Catalysed by flavin prenyltransferase: Ping_0827.
2-Phosphoglycolate <=> Glycolate. 2-Phosphoglycolate + H2O <=> Glycolate + Orthophosphate (R01334, EC 3.1.3.18). Catalysed by phosphoglycolate phosphatase: Ping_1410, Ping_2206.
Glycine <=> L-Serine. 5,10-Methylenetetrahydrofolate + Glycine + H2O <=> Tetrahydrofolate + L-Serine (R00945, EC 2.1.2.1). Catalysed by glycine hydroxymethyltransferase: Ping_1438.
Hydroxypyruvate <=> D-Glycerate. D-Glycerate + NAD+ <=> Hydroxypyruvate + NADH + H+ (R01388, EC 1.1.1.81). Catalysed by glyoxylate/hydroxypyruvate reductase: Ping_2133.
Hydroxypyruvate <=> D-Glycerate. D-Glycerate + NADP+ <=> Hydroxypyruvate + NADPH + H+ (R01392, EC 1.1.1.79, 1.1.1.81). Catalysed by glyoxylate/hydroxypyruvate reductase: Ping_2133; glyoxylate/succinic semialdehyde reductase: Ping_3356.
Glycine <=> Ammonia. Glycine + Tetrahydrofolate + NAD+ <=> 5,10-Methylenetetrahydrofolate + Ammonia + CO2 + NADH + H+ (R01221, EC 1.4.1.27). Catalysed by glycine cleavage system P protein (glycine dehydrogenase): Ping_2729; dihydrolipoyl dehydrogenase: Ping_2779, Ping_2925, Ping_3471; glycine cleavage system T protein (aminomethyltransferase): Ping_2726; glycine cleavage system H protein: Ping_2728.
D-Mannose 6-phosphate <=> D-Mannose 1-phosphate (R01818, EC 5.4.2.8). Catalysed by phosphomannomutase: Ping_0769.
D-Mannose 1-phosphate <=> GDP-mannose. GTP + D-Mannose 1-phosphate <=> Diphosphate + GDP-mannose (R00885, EC 2.7.7.13). Catalysed by mannose-1-phosphate guanylyltransferase: Ping_0766.
Anthraniloyl-CoA <=> 2-Methylquinolin-4-ol. Anthraniloyl-CoA + 2 Malonyl-CoA <=> 2-Methylquinolin-4-ol + 3 CO2 + 3 CoA (R12049, EC 2.3.1.-). Catalysed by acyl carrier protein: Ping_1090, Ping_1634, Ping_3604.
Indoleglycerol phosphate <=> Indole. Indoleglycerol phosphate <=> Indole + D-Glyceraldehyde 3-phosphate (R02340, EC 4.2.1.20). Catalysed by tryptophan synthase alpha chain: Ping_1055; tryptophan synthase beta chain: Ping_1056.
L-Methionine <=> S-Adenosyl-L-methionine. Orthophosphate + Diphosphate + S-Adenosyl-L-methionine <=> ATP + L-Methionine + H2O (R00177, EC 2.5.1.6). Catalysed by S-adenosylmethionine synthetase: Ping_3227.
Prephenate <=> L-Arogenate. Oxaloacetate + L-Arogenate <=> L-Aspartate + Prephenate (R01731, EC 2.6.1.57). Catalysed by aromatic-amino-acid transaminase: Ping_1976.
L-Arogenate <=> L-Phenylalanine. L-Arogenate <=> L-Phenylalanine + H2O + CO2 (R00691, EC 4.2.1.51). Catalysed by prephenate dehydratase: Ping_0627.
L-Glutamate + L-Cysteine => gamma-L-Glutamyl-L-cysteine. ATP + L-Glutamate + L-Cysteine <=> ADP + Orthophosphate + gamma-L-Glutamyl-L-cysteine (R00894, EC 6.3.2.2). Catalysed by glutamate---cysteine ligase: Ping_3373.
trans,trans-Farnesyl diphosphate <=> di-trans,poly-cis-Undecaprenyl diphosphate. trans,trans-Farnesyl diphosphate + 8 Isopentenyl diphosphate <=> di-trans,poly-cis-Undecaprenyl diphosphate + 8 Diphosphate (R06447, EC 2.5.1.31). Catalysed by undecaprenyl diphosphate synthase: Ping_2972.
trans,trans-Farnesyl diphosphate <=> all-trans-Octaprenyl diphosphate. trans,trans-Farnesyl diphosphate + 5 Isopentenyl diphosphate <=> all-trans-Octaprenyl diphosphate + 5 Diphosphate (R09248, EC 2.5.1.90). Catalysed by octaprenyl-diphosphate synthase: Ping_0524.
Acyl-carrier protein + Malonyl-CoA <=> Malonyl-[acyl-carrier protein]. Malonyl-CoA + Acyl-carrier protein <=> CoA + Malonyl-[acyl-carrier protein] (R01626, EC 2.3.1.39). Catalysed by [acyl-carrier-protein] S-malonyltransferase: Ping_1088.
Acetate <=> Acetyl-CoA. ATP + Acetate + CoA <=> AMP + Diphosphate + Acetyl-CoA (R00235, EC 6.2.1.1). Catalysed by acetyl-CoA synthetase: Ping_3120, Ping_3600.
Propanoyl-CoA + Acetyl-CoA <=> 2-Methylacetoacetyl-CoA. Propanoyl-CoA + Acetyl-CoA <=> CoA + 2-Methylacetoacetyl-CoA (R00927, EC 2.3.1.16). Catalysed by acetyl-CoA acyltransferase: Ping_2605.
cis-beta-D-Glucosyl-2-hydroxycinnamate <=> cis-2-Hydroxycinnamate. cis-beta-D-Glucosyl-2-hydroxycinnamate + H2O <=> cis-2-Hydroxycinnamate + D-Glucose (R04998, EC 3.2.1.21). Catalysed by beta-glucosidase: Ping_0139, Ping_2107.
Acetaldehyde <=> Acetate. Acetaldehyde + NADP+ + H2O <=> Acetate + NADPH + H+ (R00711, EC 1.2.1.-). Catalysed by aldehyde dehydrogenase: Ping_2539.
Malonyl-CoA <=> Dodecanoyl-[acyl-carrier protein]. Malonyl-CoA + Acetyl-CoA <=> Dodecanoyl-[acyl-carrier protein] (R11671). Catalysed by 3-oxoacyl-[acyl-carrier protein] reductase: Ping_1089; [acyl-carrier-protein] S-malonyltransferase: Ping_1088.
Oxaloacetate <=> Phosphoenolpyruvate. ATP + Oxaloacetate <=> ADP + Phosphoenolpyruvate + CO2 (R00341, EC 4.1.1.49). Catalysed by phosphoenolpyruvate carboxykinase (ATP): Ping_0093.
Pyruvate <=> Phosphoenolpyruvate. ATP + Pyruvate <=> ADP + Phosphoenolpyruvate (R00200, EC 2.7.1.40). Catalysed by pyruvate kinase: Ping_2361, Ping_2879.
Pyruvate <=> Acetyl-CoA. Pyruvate + CoA + NAD+ <=> Acetyl-CoA + CO2 + NADH + H+ (R00209, EC 1.2.1.104). Catalysed by pyruvate dehydrogenase E1 component subunit alpha: Ping_3601; pyruvate dehydrogenase E1 component subunit beta: Ping_3602; pyruvate dehydrogenase E1 component: Ping_2927; dihydrolipoyl dehydrogenase: Ping_2779, Ping_2925, Ping_3471; pyruvate dehydrogenase E2 component (dihydrolipoyllysine-residue acetyltransferase): Ping_2780, sucB (Ping_2926), Ping_3603.
4-Coumarate <=> 4-Hydroxystyrene. 4-Coumarate <=> 4-Hydroxystyrene + CO2 (R02952, EC 4.1.1.102). Catalysed by flavin prenyltransferase: Ping_0827.
Sinapyl alcohol <=> Syringyl lignin (R03919, EC 1.11.1.21). Catalysed by catalase-peroxidase: Ping_2142.
Dopamine <=> 3,4-Dihydroxyphenylacetaldehyde. Dopamine + H2O + Oxygen <=> 3,4-Dihydroxyphenylacetaldehyde + Ammonia + Hydrogen peroxide (R04300, EC 1.4.3.4). Catalysed by monoamine oxidase: Ping_1791.
L-Tyrosine <=> 3-(4-Hydroxyphenyl)pyruvate. L-Tyrosine + 2-Oxoglutarate <=> 3-(4-Hydroxyphenyl)pyruvate + L-Glutamate (R00734, EC 2.6.1.57, 2.6.1.9). Catalysed by histidinol-phosphate aminotransferase: Ping_1116, Ping_1655; aromatic-amino-acid transaminase: Ping_1976.
Coniferyl alcohol <=> Guaiacyl lignin (R02596, EC 1.11.1.21). Catalysed by catalase-peroxidase: Ping_2142.
4-Coumaryl alcohol <=> p-Hydroxyphenyl lignin (R04007, EC 1.11.1.21). Catalysed by catalase-peroxidase: Ping_2142.
Dimethylallyl diphosphate <=> tRNA containing 6-isopentenyladenosine. Dimethylallyl diphosphate + tRNA adenine <=> Diphosphate + tRNA containing 6-isopentenyladenosine (R01122, EC 2.5.1.75). Catalysed by tRNA dimethylallyltransferase: Ping_3239.
Dimethylallyl diphosphate <=> 1-Hydroxy-2-methyl-2-butenyl 4-diphosphate. Dimethylallyl diphosphate + 2 Oxidized ferredoxin + H2O <=> 1-Hydroxy-2-methyl-2-butenyl 4-diphosphate + 2 Reduced ferredoxin + 2 H+ (R08210, EC 1.17.7.4). Catalysed by 4-hydroxy-3-methylbut-2-en-1-yl diphosphate reductase: Ping_3268.
Menaquinone <=> Menaquinol. Menaquinone + H+ + NADH <=> Menaquinol + NAD+ (R02964, EC 1.6.5.2). Catalysed by NAD(P)H dehydrogenase (quinone): Ping_1716.
Phylloquinol <=> Phylloquinone. Phylloquinone + NADH + H+ <=> Phylloquinol + NAD+ (R03816, EC 1.6.5.2). Catalysed by NAD(P)H dehydrogenase (quinone): Ping_1716.
Diacetyl <=> (S)-Acetoin. Diacetyl + NADH + H+ <=> (S)-Acetoin + NAD+ (R09078, EC 1.1.1.304). Catalysed by meso-butanediol dehydrogenase / (S,S)-butanediol dehydrogenase / diacetyl reductase: Ping_2541, Ping_2778.
L-Valine <=> 3-Methyl-2-oxobutanoic acid. L-Valine + Pyruvate <=> 3-Methyl-2-oxobutanoic acid + L-Alanine (R01215, EC 2.6.1.66). Catalysed by valine--pyruvate aminotransferase: Ping_3725; alanine-synthesizing transaminase: Ping_1475.
2-Oxoglutarate <=> Succinyl-CoA. 2-Oxoglutarate + CoA + NAD+ <=> Succinyl-CoA + CO2 + NADH + H+ (R08549, EC 1.2.1.105). Catalysed by 2-oxoglutarate dehydrogenase E1 component: Ping_2252; dihydrolipoyl dehydrogenase: Ping_2779, Ping_2925, Ping_3471; 2-oxoglutarate dehydrogenase E2 component (dihydrolipoamide succinyltransferase): Ping_2251.
L-Glutamate <=> 2-Oxoglutarate. 2 L-Glutamate + NADP+ <=> L-Glutamine + 2-Oxoglutarate + NADPH + H+ (R00114, EC 1.4.1.13). Catalysed by glutamate synthase (NADPH) large chain: Ping_1007; glutamate synthase (NADPH) small chain: Ping_1008.
L-Glutamate <=> L-Glutamyl 5-phosphate. ATP + L-Glutamate <=> ADP + L-Glutamyl 5-phosphate (R00239, EC 2.7.2.11). Catalysed by glutamate 5-kinase: Ping_2635, Ping_2953.
L-Glutamate <=> N-Acetyl-L-glutamate. Acetyl-CoA + L-Glutamate <=> CoA + N-Acetyl-L-glutamate (R00259, EC 2.3.1.1). Catalysed by argininosuccinate lyase / amino-acid N-acetyltransferase: Ping_0232; amino-acid N-acetyltransferase: Ping_0872.
N-Acetyl-L-glutamate <=> N-Acetyl-L-glutamate 5-phosphate. ATP + N-Acetyl-L-glutamate <=> ADP + N-Acetyl-L-glutamate 5-phosphate (R02649, EC 2.7.2.8). Catalysed by acetylglutamate kinase: Ping_0229.
L-Glutamate + L-Aspartate 4-semialdehyde <=> 2-Oxoglutarate + L-2,4-Diaminobutanoate (R06977, EC 2.6.1.76). Catalysed by diaminobutyrate-2-oxoglutarate transaminase: Ping_2287.
Links L-2,4-Diaminobutanoate and 1,3-Diaminopropane. L-2,4-Diaminobutanoate <=> 1,3-Diaminopropane + CO2 (R07650, EC 4.1.1.86). Catalysed by L-2,4-diaminobutyrate decarboxylase: Ping_2288.
Uroporphyrinogen I <=> Coproporphyrinogen I. Uroporphyrinogen I <=> Coproporphyrinogen I + 4 CO2 (R04972, EC 4.1.1.37). Catalysed by uroporphyrinogen decarboxylase: Ping_3222.
Heme <=> Heme O. Heme + H2O + trans,trans-Farnesyl diphosphate <=> Heme O + Diphosphate (R07411, EC 2.5.1.141). Catalysed by heme o synthase: Ping_2710.
Heme O <=> Heme A. Heme O + H2O + 2 Acceptor <=> Heme A + 2 Reduced acceptor (R07412, EC 1.17.99.9). Catalysed by heme a synthase: Ping_2711.
3-Phospho-D-glycerate <=> 3-Phospho-D-glyceroyl phosphate. ATP + 3-Phospho-D-glycerate <=> ADP + 3-Phospho-D-glyceroyl phosphate (R01512, EC 2.7.2.3). Catalysed by phosphoglycerate kinase: Ping_0371.
3-Phospho-D-glycerate <=> 3-Phosphonooxypyruvate. 3-Phospho-D-glycerate + NAD+ <=> 3-Phosphonooxypyruvate + NADH + H+ (R01513, EC 1.1.1.95). Catalysed by D-3-phosphoglycerate dehydrogenase / 2-oxoglutarate reductase: Ping_0600.
L-Serine <=> Pyruvate. L-Serine <=> Pyruvate + Ammonia (R00220, EC 4.3.1.17, 4.3.1.19). Catalysed by L-serine dehydratase: Ping_3256; threonine dehydratase: Ping_3338.
L-Serine <=> O-Phospho-L-serine. O-Phospho-L-serine + H2O <=> L-Serine + Orthophosphate (R00582, EC 3.1.3.3). Catalysed by phosphoserine phosphatase: Ping_2446.
O-Phospho-L-serine <=> 3-Phosphonooxypyruvate. O-Phospho-L-serine + 2-Oxoglutarate <=> 3-Phosphonooxypyruvate + L-Glutamate (R04173, EC 2.6.1.52). Catalysed by phosphoserine aminotransferase: Ping_0508, Ping_1115.
L-Cystathionine <=> L-Homocysteine. L-Cystathionine + H2O <=> L-Homocysteine + Ammonia + Pyruvate (R01286, EC 4.4.1.13). Catalysed by cysteine-S-conjugate beta-lyase: Ping_0683.
L-Homocysteine <=> L-Methionine. 5-Methyltetrahydrofolate + L-Homocysteine <=> Tetrahydrofolate + L-Methionine (R00946, EC 2.1.1.13). Catalysed by 5-methyltetrahydrofolate--homocysteine methyltransferase: Ping_0113.
2-(2'-Methylthio)ethylmalic acid <=> 3-(2'-Methylthio)ethylmalic acid (R08620, EC 4.2.1.170). Catalysed by 3-isopropylmalate/(R)-2-methylmalate dehydratase large subunit: Ping_1669.
2-Oxo-5-methylthiopentanoic acid <=> Homomethionine. 2-Oxo-5-methylthiopentanoic acid + L-Amino acid <=> Homomethionine + 2-Oxo acid (R08622, EC 2.6.1.-). Catalysed by branched-chain amino acid aminotransferase: Ping_2596.
L-Homocysteine <=> L-Methionine. 5-Methyltetrahydropteroyltri-L-glutamate + L-Homocysteine <=> Tetrahydropteroyltri-L-glutamate + L-Methionine (R04405, EC 2.1.1.14). Catalysed by 5-methyltetrahydropteroyltriglutamate--homocysteine methyltransferase: Ping_3386.
D-Glycerate <=> 2-Phospho-D-glycerate. D-Glycerate + ATP <=> 2-Phospho-D-glycerate + ADP (R08572, EC 2.7.1.165). Catalysed by glycerate 2-kinase: Ping_0645.
2-Phospho-D-glycerate <=> Phosphoenolpyruvate. 2-Phospho-D-glycerate <=> Phosphoenolpyruvate + H2O (R00658, EC 4.2.1.11). Catalysed by enolase 1/2/3: Ping_0669.
2-Phospho-D-glycerate <=> 3-Phospho-D-glycerate (R01518, EC 5.4.2.11, 5.4.2.12). Catalysed by 2,3-bisphosphoglycerate-dependent phosphoglycerate mutase: Ping_2320; 2,3-bisphosphoglycerate-independent phosphoglycerate mutase: Ping_3211.
Ammonia <=> L-Glutamine. L-Glutamine + H2O <=> L-Glutamate + Ammonia (R00256, EC 6.3.5.5). Catalysed by carbamoyl-phosphate synthase large subunit: Ping_0897; carbamoyl-phosphate synthase small subunit: Ping_0896.
L-Proline <=> (S)-1-Pyrroline-5-carboxylate. L-Proline + NAD+ <=> (S)-1-Pyrroline-5-carboxylate + NADH + H+ (R01248, EC 1.5.1.2). Catalysed by pyrroline-5-carboxylate reductase: Ping_3041.
L-Proline <=> (S)-1-Pyrroline-5-carboxylate. L-Proline + NADP+ <=> (S)-1-Pyrroline-5-carboxylate + NADPH + H+ (R01251, EC 1.5.1.2). Catalysed by pyrroline-5-carboxylate reductase: Ping_3041.
L-Proline <=> (S)-1-Pyrroline-5-carboxylate. L-Proline + Quinone <=> (S)-1-Pyrroline-5-carboxylate + Hydroquinone (R01253, EC 1.5.5.2). Catalysed by RHH-type transcriptional regulator, proline utilization regulon repressor / proline dehydrogenase / delta 1-pyrroline-5-carboxylate dehydrogenase: Ping_0300, Ping_1543.
ATP + Glycerol <=> ADP + sn-Glycerol 3-phosphate (R00847, EC 2.7.1.30). Catalysed by glycerol kinase: Ping_3168.
CDP-diacylglycerol <=> Phosphatidylserine. CDP-diacylglycerol + L-Serine <=> CMP + Phosphatidylserine (R01800, EC 2.7.8.8). Catalysed by CDP-diacylglycerol---serine O-phosphatidyltransferase: Ping_1975.
Phosphatidylserine <=> Phosphatidylethanolamine. Phosphatidylserine <=> Phosphatidylethanolamine + CO2 (R02055, EC 4.1.1.65). Catalysed by phosphatidylserine decarboxylase: Ping_3337.
Phosphatidate <=> CDP-diacylglycerol. CTP + Phosphatidate <=> Diphosphate + CDP-diacylglycerol (R01799, EC 2.7.7.41). Catalysed by phosphatidate cytidylyltransferase: Ping_2971.
Phosphatidate <=> 1-Acyl-sn-glycerol 3-phosphate. Phosphatidate + CoA <=> 1-Acyl-sn-glycerol 3-phosphate + Acyl-CoA (R02241, EC 2.3.1.51). Catalysed by 1-acyl-sn-glycerol-3-phosphate acyltransferase: Ping_0863, Ping_3072.
1,2-Diacyl-sn-glycerol <=> Phosphatidate. ATP + 1,2-Diacyl-sn-glycerol <=> ADP + Phosphatidate (R02240, EC 2.7.1.107). Catalysed by diacylglycerol kinase (ATP): Ping_0193.
